Pentose phosphate pathway - Proteus mirabilis CYPV1
KEGG pathway pvl00030
Organism: Proteus mirabilis CYPV1 (Prokaryotes > Bacteria > Enterobacteria > Proteus)
Genes are placed on KEGG's reference pathway by orthology. The organism may not use every step.
Class: Metabolism > Carbohydrate metabolism

The pentose phosphate pathway is a process of glucose turnover that produces NADPH as reducing equivalents and pentoses as essential parts of nucleotides. There are two different phases in the pathway. One is irreversible oxidative phase in which glucose-6P is converted to ribulose-5P by oxidative decarboxylation, and NADPH is generated. The other is reversible non-oxidative phase in which phosphorylated sugars are interconverted to generate xylulose-5P, ribulose-5P, and ribose-5P. Phosphoribosyl pyrophosphate (PRPP) formed from ribose-5P is an activated compound used in the biosynthesis of histidine and purine/pyrimidine nucleotides. This pathway map also shows the Entner-Doudoroff pathway where 6-P-gluconate is dehydrated and then cleaved into pyruvate and glyceraldehyde-3P.

Pentose phosphate pathway (Pentose phosphate cycle) (module M00004, complete in this genome)
Step 1: beta-D-Glucose 6-phosphate => D-Glucono-1,5-lactone 6-phosphate. beta-D-Glucose 6-phosphate + NADP+ <=> D-Glucono-1,5-lactone 6-phosphate + NADPH + H+ (R02736, EC 1.1.1.363, 1.1.1.49). Catalysed by glucose-6-phosphate 1-dehydrogenase: AOB99_07705. Alternatively: beta-D-Glucose 6-phosphate + NAD+ <=> D-Glucono-1,5-lactone 6-phosphate + NADH + H+ (R10907, EC 1.1.1.363). Catalysed by glucose-6-phosphate 1-dehydrogenase: AOB99_07705.
Step 2: D-Glucono-1,5-lactone 6-phosphate => 6-Phospho-D-gluconate. D-Glucono-1,5-lactone 6-phosphate + H2O <=> 6-Phospho-D-gluconate (R02035, EC 3.1.1.31). Catalysed by 6-phosphogluconolactonase: AOB99_05400.
Step 3: 6-Phospho-D-gluconate => D-Ribulose 5-phosphate. 6-Phospho-D-gluconate + NADP+ <=> D-Ribulose 5-phosphate + CO2 + NADPH + H+ (R01528, EC 1.1.1.44). Catalysed by 6-phosphogluconate dehydrogenase: AOB99_05675. Alternatively: 6-Phospho-D-gluconate + NAD+ <=> D-Ribulose 5-phosphate + CO2 + NADH + H+ (R10221, EC 1.1.1.343). Catalysed by 6-phosphogluconate dehydrogenase: AOB99_05675.
Step 4: D-Ribulose 5-phosphate <=> D-Xylulose 5-phosphate (R01529, EC 5.1.3.1). Catalysed by ribulose-phosphate 3-epimerase: AOB99_16625.
Step 5: From the product of step 3: D-Ribulose 5-phosphate <=> D-Ribose 5-phosphate. D-Ribose 5-phosphate <=> D-Ribulose 5-phosphate (R01056, EC 5.3.1.6). Catalysed by ribose 5-phosphate isomerase A: AOB99_11990; ribose 5-phosphate isomerase B: AOB99_14280.
Step 6: D-Ribose 5-phosphate + D-Xylulose 5-phosphate <=> Sedoheptulose 7-phosphate + D-Glyceraldehyde 3-phosphate. Sedoheptulose 7-phosphate + D-Glyceraldehyde 3-phosphate <=> D-Ribose 5-phosphate + D-Xylulose 5-phosphate (R01641, EC 2.2.1.1). Catalysed by transketolase: AOB99_03965.
Step 7: Sedoheptulose 7-phosphate + D-Glyceraldehyde 3-phosphate <=> D-Erythrose 4-phosphate + D-Fructose 6-phosphate (R08575, EC 2.2.1.2). Catalysed by transaldolase: AOB99_02895.
Step 8: D-Erythrose 4-phosphate + D-Xylulose 5-phosphate <=> D-Fructose 6-phosphate + D-Glyceraldehyde 3-phosphate. D-Fructose 6-phosphate + D-Glyceraldehyde 3-phosphate <=> D-Erythrose 4-phosphate + D-Xylulose 5-phosphate (R01067, EC 2.2.1.1). Catalysed by transketolase: AOB99_03965.
Step 9: D-Fructose 6-phosphate <=> alpha-D-Glucose 6-phosphate. alpha-D-Glucose 6-phosphate <=> D-Fructose 6-phosphate (R13199, EC 5.3.1.9). Catalysed by glucose-6-phosphate isomerase: pgi (AOB99_15005).
Step 10: alpha-D-Glucose 6-phosphate <=> beta-D-Glucose 6-phosphate (R02739, EC 5.3.1.9). Catalysed by glucose-6-phosphate isomerase: pgi.

Entner-Doudoroff pathway, glucose-6P => glyceraldehyde-3P + pyruvate (module M00008, complete in this genome)
Step 1: beta-D-Glucose 6-phosphate => D-Glucono-1,5-lactone 6-phosphate. Reaction R02736 (AOB99_07705), as in step 1 of module M00004.
Step 2: D-Glucono-1,5-lactone 6-phosphate => 6-Phospho-D-gluconate. Reaction R02035 (AOB99_05400), as in step 2 of module M00004.
Step 3: 6-Phospho-D-gluconate => 2-Dehydro-3-deoxy-6-phospho-D-gluconate. 6-Phospho-D-gluconate <=> 2-Dehydro-3-deoxy-6-phospho-D-gluconate + H2O (R02036, EC 4.2.1.12). Catalysed by phosphogluconate dehydratase: AOB99_15035.
Step 4: 2-Dehydro-3-deoxy-6-phospho-D-gluconate <=> D-Glyceraldehyde 3-phosphate + Pyruvate (R05605, EC 4.1.2.14). Catalysed by 2-dehydro-3-deoxyphosphogluconate aldolase / (4S)-4-hydroxy-2-oxoglutarate aldolase: AOB99_12545, AOB99_15040.

Formaldehyde assimilation, ribulose monophosphate pathway (module M00345, partly present)
Step 1: D-Ribulose 5-phosphate + Formaldehyde <=> D-arabino-Hex-3-ulose 6-phosphate. Reaction R05338. No gene is listed for this step.
Step 2: D-arabino-Hex-3-ulose 6-phosphate <=> D-Fructose 6-phosphate. Reaction R05339. No gene is listed for this step.
Step 3: D-Fructose 6-phosphate => D-Fructose 1,6-bisphosphate. ATP + D-Fructose 6-phosphate <=> ADP + D-Fructose 1,6-bisphosphate (R00756, EC 2.7.1.11). Catalysed by 6-phosphofructokinase 1: AOB99_00365.
Step 4: D-Fructose 1,6-bisphosphate <=> D-Glyceraldehyde 3-phosphate. D-Fructose 1,6-bisphosphate <=> Glycerone phosphate + D-Glyceraldehyde 3-phosphate (R01068, EC 4.1.2.13). Catalysed by fructose-bisphosphate aldolase, class II: AOB99_03980; fructose-bisphosphate aldolase, class I: AOB99_09915.

Further reactions
D-Ribose 5-phosphate <=> 5-Phospho-alpha-D-ribose 1-diphosphate. ATP + D-Ribose 5-phosphate <=> AMP + 5-Phospho-alpha-D-ribose 1-diphosphate (R01049, EC 2.7.6.1). Catalysed by ribose-phosphate pyrophosphokinase: AOB99_07425.
2-Dehydro-3-deoxy-D-gluconate => 2-Dehydro-3-deoxy-6-phospho-D-gluconate. ATP + 2-Dehydro-3-deoxy-D-gluconate <=> ADP + 2-Dehydro-3-deoxy-6-phospho-D-gluconate (R01541, EC 2.7.1.45). Catalysed by 2-dehydro-3-deoxygluconokinase: AOB99_12540.
D-Fructose 1,6-bisphosphate => D-Fructose 6-phosphate. D-Fructose 1,6-bisphosphate + H2O <=> D-Fructose 6-phosphate + Orthophosphate (R00762, EC 3.1.3.11). Catalysed by fructose-1,6-bisphosphatase II: AOB99_09570.
alpha-D-Glucose 6-phosphate <=> beta-D-Fructose 6-phosphate (R02740, EC 5.3.1.9). Catalysed by glucose-6-phosphate isomerase: pgi.
D-Gluconic acid => 6-Phospho-D-gluconate. ATP + D-Gluconic acid <=> ADP + 6-Phospho-D-gluconate (R01737, EC 2.7.1.12). Catalysed by gluconokinase: gntK (AOB99_14600).
D-Gluconic acid <=> 2-Keto-D-gluconic acid. D-Gluconic acid + NADP+ <=> 2-Keto-D-gluconic acid + NADPH + H+ (R01739, EC 1.1.1.215). Catalysed by glyoxylate/hydroxypyruvate/2-ketogluconate reductase: AOB99_11780.
D-Ribose <=> D-Ribose 5-phosphate. ATP + D-Ribose <=> ADP + D-Ribose 5-phosphate (R01051, EC 2.7.1.15). Catalysed by ribokinase: AOB99_01835, AOB99_03270, AOB99_08105, AOB99_09590, AOB99_16745.
alpha-D-Ribose 1-phosphate <=> D-Ribose 5-phosphate (R01057, EC 5.4.2.2, 5.4.2.7). Catalysed by phosphoglucomutase: AOB99_05120; phosphopentomutase: AOB99_14055.
beta-D-Glucose <=> D-Glucono-1,5-lactone. beta-D-Glucose + NAD+ <=> D-Glucono-1,5-lactone + NADH + H+ (R01520, EC 1.1.1.47). Catalysed by glucose 1-dehydrogenase: AOB99_09610.
beta-D-Glucose <=> D-Glucono-1,5-lactone. beta-D-Glucose + NADP+ <=> D-Glucono-1,5-lactone + NADPH + H+ (R01521, EC 1.1.1.47). Catalysed by glucose 1-dehydrogenase: AOB99_09610.
2-Deoxy-D-ribose 1-phosphate <=> 2-Deoxy-D-ribose 5-phosphate (R02749, EC 5.4.2.7). Catalysed by phosphopentomutase: AOB99_14055.
2-Deoxy-D-ribose 5-phosphate <=> D-Glyceraldehyde 3-phosphate. 2-Deoxy-D-ribose 5-phosphate <=> D-Glyceraldehyde 3-phosphate + Acetaldehyde (R01066, EC 4.1.2.4). Catalysed by deoxyribose-phosphate aldolase: AOB99_01830, AOB99_14065.
Deoxyribose <=> 2-Deoxy-D-ribose 5-phosphate. 2-Deoxy-D-ribose 5-phosphate + ADP <=> Deoxyribose + ATP (R02750, EC 2.7.1.15, 2.7.1.229). Catalysed by ribokinase: AOB99_01835, AOB99_03270, AOB99_08105, AOB99_09590, AOB99_16745.
D-Glucose => D-Glucono-1,5-lactone. D-Glucose + Ubiquinone <=> D-Glucono-1,5-lactone + Ubiquinol (R06620, EC 1.1.5.2). Catalysed by quinoprotein glucose dehydrogenase: AOB99_10845.

Compounds on the reference map, across all species
Pyruvate; D-Glucose; D-Fructose 6-phosphate; D-Ribose 5-phosphate; D-Glyceraldehyde 3-phosphate; 5-Phospho-alpha-D-ribose 1-diphosphate; D-Ribose; 3-Phospho-D-glycerate; D-Glucono-1,5-lactone; D-Ribulose 5-phosphate; 2-Dehydro-3-deoxy-D-gluconate; beta-D-Glucose; D-Xylulose 5-phosphate; D-Gluconic acid; D-Glycerate; D-Erythrose 4-phosphate; 6-Phospho-D-gluconate; D-Fructose 1,6-bisphosphate; D-Glyceraldehyde; alpha-D-Ribose 1-phosphate; 2-Phospho-D-glycerate; alpha-D-Glucose 6-phosphate; 2-Deoxy-D-ribose 1-phosphate; 2-Deoxy-D-ribose 5-phosphate; D-Ribose 1,5-bisphosphate; beta-D-Glucose 6-phosphate; D-Ribulose 1,5-bisphosphate; 6-Phospho-2-dehydro-D-gluconate; D-Glucono-1,5-lactone 6-phosphate; Deoxyribose; Sedoheptulose; 2-Amino-2-deoxy-D-gluconate; 2-Dehydro-3-deoxy-6-phospho-D-gluconate; Sedoheptulose 7-phosphate; D-arabino-Hex-3-ulose 6-phosphate; 2-Keto-D-gluconic acid; D-Glucosaminate-6-phosphate

Modules complete in this genome
Pentose phosphate pathway (Pentose phosphate cycle) (M00004)
PRPP biosynthesis, ribose-5P => PRPP (M00005)
Pentose phosphate pathway, oxidative phase, glucose-6P => ribulose-5P (M00006)
Pentose phosphate pathway, non-oxidative phase, fructose-6P => ribose-5P (M00007)
Entner-Doudoroff pathway, glucose-6P => glyceraldehyde-3P + pyruvate (M00008)

Related pathways
Glycolysis / Gluconeogenesis; Pentose and glucuronate interconversions; Galactose metabolism; Purine metabolism; Pyrimidine metabolism; Histidine metabolism; Glyoxylate and dicarboxylate metabolism; Vitamin B6 metabolism
